A KEGG organism pathway
Organism: Staphylococcus aureus subsp. aureus JH1 (MRSA/VSSA) (Prokaryotes > Bacteria > Bacilli > Staphylococcus)
Genes are placed on KEGG's reference pathway by orthology. The organism may not use every step.

[Interactions and regulation (reference wiring, genes placed by orthology)]
  SaurJH1_2337 [moaD] binds SaurJH1_2343 [moeB].
  SaurJH1_2337 [moaD] activates SaurJH1_2338 [MOCS2B].
  SaurJH1_1713 [iscS]/SaurJH1_1807 [iscS] activates SaurJH1_2343 [moeB].
  SaurJH1_1713 [iscS]/SaurJH1_1807 [iscS] activates SaurJH1_1806 [thiI].

[Genes]
  SaurJH1_1713: aminotransferase class V [K04487; EC 2.8.1.7]
  SaurJH1_1807: aminotransferase class V [K04487; EC 2.8.1.7]
  SaurJH1_1712: tRNA (5-methylaminomethyl-2-thiouridylate)-methyltransferase [K00566; EC 2.8.1.13]
  SaurJH1_2338: molybdopterin biosynthesis MoaE protein [K03635; EC 2.8.1.12]
  SaurJH1_2335: molybdenum cofactor biosynthesis protein A [K03639; EC 4.1.99.22]
  SaurJH1_2337: molybdopterin converting factor, subunit 1 [K03636]
  SaurJH1_2343: UBA/THIF-type NAD/FAD binding protein [K21029; EC 2.7.7.80]
  SaurJH1_2341: molybdenum cofactor biosynthesis protein C [K03637; EC 4.6.1.17]
  SaurJH1_2342: molybdenum cofactor synthesis domain [K03638; EC 2.7.7.75]
  SaurJH1_1806: thiamine biosynthesis/tRNA modification protein ThiI [K03151; EC 2.8.1.4]

The pathway described above: Sulfur relay system - Staphylococcus aureus subsp. aureus JH1 (MRSA/VSSA)
KEGG pathway sah04122
Class: Genetic Information Processing > Folding, sorting and degradation
